One subsystem of Path2Models BMID000000140514, a genome-scale metabolic model of Exiguobacterium sibiricum (strain DSM 17290 / JCM 13490 / 255-15): 13 reactions and 6 genes.
The model assigns no subsystems; reactions are grouped by the KEGG pathway of their KEGG reaction, so a group may be only a fragment of its pathway. Arrows are two-way because the pipeline did not curate directions.

- CoA + 3-oxohexanoyl-CoA <-> acetyl-CoA(4-) + butanoyl-CoA in the intracellular. butanoyl-CoA:acetyl-CoA C-butanoyltransferase (EC 2.3.1.155, 2.3.1.16, 2.3.1.9), encoded by EXIG_RS02215 [Exig_0397] or EXIG_RS06185 [Exig_1175] or EXIG_RS11990 [Exig_2353].
- CoA + 3-oxooctanoyl-CoA <-> acetyl-CoA(4-) + hexanoyl-CoA in the intracellular. Hexanoyl-CoA:acetyl-CoA C-acyltransferase (EC 2.3.1.155, 2.3.1.16, 2.3.1.9), encoded by EXIG_RS11990 [Exig_2353].
- CoA + 3-oxodecanoyl-CoA <-> acetyl-CoA(4-) + octanoyl-CoA(4-) in the intracellular. Octanoyl-CoA:acetyl-CoA C-acyltransferase (EC 2.3.1.155, 2.3.1.16, 2.3.1.9), encoded by EXIG_RS11990 [Exig_2353].
- CoA + 3-oxolauroyl-CoA <-> acetyl-CoA(4-) + decanoyl-CoA in the intracellular. Decanoyl-CoA:acetyl-CoA C-acyltransferase (EC 2.3.1.155, 2.3.1.16, 2.3.1.9), encoded by EXIG_RS11990 [Exig_2353].
- CoA + 3-oxotetradecanoyl-CoA <-> acetyl-CoA(4-) + lauroyl-CoA(4-) in the intracellular. Lauroyl-CoA:acetyl-CoA C-acyltransferase (EC 2.3.1.155, 2.3.1.16, 2.3.1.9), encoded by EXIG_RS11990 [Exig_2353].
- CoA + 3-oxopalmitoyl-CoA(4-) <-> acetyl-CoA(4-) + myristoyl-CoA(4-) in the intracellular. myristoyl-CoA:acetylCoA C-myristoyltransferase (EC 2.3.1.155, 2.3.1.16, 2.3.1.9), encoded by EXIG_RS11990 [Exig_2353].
- H(+) + NADH(2-) + 3-oxohexanoyl-CoA <-> (S)-3-hydroxyhexanoyl-CoA + NAD(+) in the intracellular. (S)-hydroxyhexanoyl-CoA:NAD+ oxidoreductase (EC 1.1.1.211, 1.1.1.35), encoded by EXIG_RS11995 [Exig_2354].
- H(+) + NADH(2-) + 3-oxooctanoyl-CoA <-> (S)-3-hydroxyoctanoyl-CoA + NAD(+) in the intracellular. (S)-hydroxyoctanoyl-CoA:NAD+ oxidoreductase (EC 1.1.1.211, 1.1.1.35), encoded by EXIG_RS11995 [Exig_2354].
- H(+) + NADH(2-) + 3-oxodecanoyl-CoA <-> (S)-3-hydroxydecanoyl-CoA + NAD(+) in the intracellular. (S)-hydroxydecanoyl-CoA:NAD+ oxidoreductase (EC 1.1.1.211, 1.1.1.35), encoded by EXIG_RS11995 [Exig_2354].
- H(+) + NADH(2-) + 3-oxolauroyl-CoA <-> (S)-3-hydroxylauroyl-CoA + NAD(+) in the intracellular. (S)-3-hydroxydodecanoyl-CoA:NAD+ oxidoreductase (EC 1.1.1.211, 1.1.1.35), encoded by EXIG_RS11995 [Exig_2354].
- H(+) + NADH(2-) + 3-oxotetradecanoyl-CoA <-> (S)-3-hydroxytetradecanoyl-CoA + NAD(+) in the intracellular. (S)-3-Hydroxytetradecanoyl-CoA:NAD+ oxidoreductase (EC 1.1.1.211, 1.1.1.35), encoded by EXIG_RS11995 [Exig_2354].
- H(+) + NADH(2-) + 3-oxopalmitoyl-CoA(4-) <-> NAD(+) + (S)-3-hydroxypalmitoyl-CoA in the intracellular. (S)-3-Hydroxyhexadecanoyl-CoA:NAD+ oxidoreductase (EC 1.1.1.211, 1.1.1.35), encoded by EXIG_RS11995 [Exig_2354].
- H2O + palmitoyl-CoA <-> H(+) + palmitate + CoA in the intracellular. Palmitoyl-CoA hydrolase (EC 3.1.2.2, 3.1.2.22), encoded by EXIG_RS03930 [Exig_0720] or EXIG_RS11070 [Exig_2168].

Subsystem: Fatty acid elongation